AGORA2 Staphylococcus aureus subsp aureus M1015: Glutamate metabolism
Organism: Staphylococcus aureus subsp aureus M1015
7 reactions and 8 genes.

1. 1-pyrroline-5-carboxylate dehydrogenase (P5CD), EC 1.5.1.12
   1-Pyrroline-5-carboxylate + 2 H2O + NAD+ -> L-glutamate + H+ + NADH  (cytosol)
   Genes: SAVG_RS15685

2. Glutamine Synthetase (GLNS), EC 6.3.1.2
   ATP + L-glutamate + Ammonium -> ADP + L-glutamine + H+ + phosphate  (cytosol)
   Genes: 585156.3.781_18.peg

3. L-Glutamate:NADP+ oxidoreductase (transaminating) (GLUOX), EC 1.4.1.13
   2 L-glutamate + NADP+ <-> 2-Oxoglutarate + L-glutamine + H+ + NADPH  (cytosol)
   Genes: SAVG_RS18320 and SAVG_RS18325

4. D-alanine transaminase (ALATA_D), EC 2.6.1.21
   2-Oxoglutarate + D-alanine <-> D-Glutamate + Pyruvate  (cytosol)
   Genes: SAVG_RS11685

5. glutamate racemase (GLUR), EC 5.1.1.3
   D-Glutamate <-> L-glutamate  (cytosol)
   Genes: 585156.3.621.peg

6. glutamate synthase (NADH2) (GLUSx), EC 1.4.1.13
   2-Oxoglutarate + L-glutamine + H+ + NADH -> 2 L-glutamate + NAD+  (cytosol)
   Genes: 585156.3.2021_1.peg or 585156.3.2022_2.peg

7. 1-pyrroline-5-carboxylate dehydrogenase (PUTA3), EC 1.5.1.12
   L-Glutamate 5-semialdehyde + H2O + NAD+ -> L-glutamate + 2 H+ + NADH  (cytosol)
   Genes: SAVG_RS15685